One subsystem of 585528.11 (emmamglass/bacterialvaginosis_interactions), a genome-scale metabolic model of Gardnerella vaginalis ATCC 14018 = JCM 11026: 4 reactions and 11 genes.
The model file names no subsystems; reactions are grouped by the subsystem or pathway that their identifiers have in BiGG, VMH, KEGG or MetaCyc, so a group may be only a fragment of its pathway.
Identifiers like daa:AKL17_2636 are KEGG genes, often of other species, which seem to stand in for this genome's matching genes.

reaction | equation | compartment | EC | gene rule | PMID
5-methyltetrahydropteroyltri-L-glutamate:L-selenohomocysteine Se-methyltransferase | 5-Methyltetrahydropteroyltri-L-glutamate + Selenohomocysteine <=> Tetrahydropteroyltri-L-glutamate + Selenomethionine | cytosol | 2.1.1.13, 2.1.1.14 | daa:AKL17_2636 or gvh:HMPREF9231_0819 | -
ATP:selenate adenylyltransferase | Selenate + ATP <=> PPi + Adenylylselenate | cytosol | 2.7.7.4 | rpe:RPE_1761 or gak:X907_0578 or azt:TSH58p_03810 or pmob:HG718_01310 or abq:ABAZ39_06030 | -
Hydrogen selenide:NADP+ oxidoreductase | Selenite + 3 NADPH + 4 H+ <=> 3 H2O + 3 NADP + Selenide | cytosol | 1.8.1.-, 1.8.1.9 | gvg:HMPREF0421_20118 or tvo:TVG1183005 or cmr:Cycma_1744 or tsm:ASU32_13775 | -
methaneselenol:NADP+ oxidoreductase | Methylselenic acid + 2 NADPH + 3 H+ <=> Methaneselenol + 2 H2O + 2 NADP | cytosol | 1.8.1.9 | gvg:HMPREF0421_20118 or tvo:TVG1183005 or cmr:Cycma_1744 or tsm:ASU32_13775 | -

Subsystem: Selenocompound metabolism